A KEGG organism pathway
Organism: Clostridium sp. MD294 (Prokaryotes > Bacteria > Clostridia > Clostridium)
Derived from the reference map by orthology, which does not show that the pathway is active here.
Only part of this genome's gene assignments is listed here.

## Reaction sequence 1
(1) L-Serine => O-Acetyl-L-serine. L-Serine + Acetyl-CoA <=> O-Acetyl-L-serine + CoA (R00586, EC 2.3.1.30). Catalysed by serine O-acetyltransferase: cysE (C820_001523).
(2) O-Acetyl-L-serine + Hydrogen sulfide => L-Cysteine. O-Acetyl-L-serine + Hydrogen sulfide <=> L-Cysteine + Acetate (R00897, EC 2.5.1.47). Catalysed by cysteine synthase: cysK (C820_000730).

## Further reactions
* 3'-Phosphoadenylyl sulfate => Adenylyl sulfate. 3'-Phosphoadenylyl sulfate + H2O <=> Adenylyl sulfate + Orthophosphate (R00508, EC 3.1.3.7). Catalysed by bifunctional oligoribonuclease and PAP phosphatase NrnA: nrnA (C820_001993).
* L-Homoserine => O-Succinyl-L-homoserine. Succinyl-CoA + L-Homoserine <=> CoA + O-Succinyl-L-homoserine (R01777, EC 2.3.1.46). Catalysed by homoserine O-succinyltransferase/O-acetyltransferase: metAA (C820_002188).

The pathway described above: Sulfur metabolism - Clostridium sp. MD294
KEGG pathway clod00920
Class: Metabolism > Energy metabolism

Sulfur is an essential element for life and the metabolism of organic sulfur compounds plays an important role in the global sulfur cycle. Sulfur occurs in various oxidation states ranging from +6 in sulfate to -2 in sulfide (H2S). Sulfate reduction can occur in both an energy consuming assimilatory pathway and an energy producing dissimilatory pathway. The assimilatory pathway, which is found in a wide range of organisms, produces reduced sulfur compounds for the biosynthesis of S-containing amino acids and does not lead to direct excretion of sulfide. In the dissimilatory pathway, which is restricted to obligatory anaerobic bacterial and archaeal lineages, sulfate (or sulfur) is the terminal electron acceptor of the respiratory chain producing large quantities of inorganic sulfide. Both pathways start from the activation of sulfate by reaction with ATP to form adenylyl sulfate (APS). In the assimilatory pathway APS is converted to 3'-phosphoadenylyl sulfate (PAPS) and then reduced to sulfite, and sulfite is further reduced to sulfide by the assimilatory sulfite reductase. In the dissimilatory pathway APS is directly reduced to sulfite, and sulfite is further reduced to sulfide by the dissimilatory sulfite reductase. The capacity for oxidation of sulfur is quite widespread among bacteria and archaea, comprising phototrophs and chemolithoautotrophs. The SOX (sulfur-oxidation) system is a well-known sulfur oxidation pathway and is found in both photosynthetic and non-photosynthetic sulfur-oxidizing bacteria. Green sulfur bacteria and purple sulfur bacteria carry out anoxygenic photosynthesis with reduced sulfur compounds such as sulfide and elemental sulfur, as well as thiosulfate (in some species with the SOX system), as the electron donor for photoautotrophic growth. In some chemolithoautotrophic sulfur oxidizers (such as Thiobacillus denitrificans), it has been suggested that dissimilatory sulfur reduction enzymes operate in the reverse direction, forming a sulfur oxidation pathway from sulfite to APS and then to sulfate.

## Modules complete in this genome
* Cysteine biosynthesis, serine => cysteine (M00021)
